Folate biosynthesis in an organism or community that the file does not name
Subsystem of SRR9220675.asm1 (Gibbons-Lab/2021_microbiome_course_data), a genome-scale metabolic model of an organism or community that the file does not name. It holds 4 reactions and 2 genes.
The model file names no subsystems; reactions are grouped by the subsystem or pathway that their identifiers have in BiGG, VMH, KEGG or MetaCyc, so a group may be only a fragment of its pathway.

reaction | equation | compartment | EC | gene rule | PMID
DACL | 4-aminobenzoate-glutamate + H2O + H+ <=> 4-Aminobenzoate + D-Glutamate | cytosol | - | - | -
DHPS: Dihydropteroate synthase | 2 Amino 4 hydroxy 6 hydroxymethyl 7 8 dihydropteridine + 4-Aminobenzoate => Dihydropteroate + H2O | cytosol | - | k141_48_26 | -
DHNPA_1: Dihydroneopterin aldolase | Dihydroneopterin => 2 Amino 4 hydroxy 6 hydroxymethyl 7 8 dihydropteridine + Glycolaldehyde | cytosol | - | k141_49_41 | -
PABB | Chorismate + Ammonium => 4-amino-4-deoxychorismate + H2O | cytosol | 2.6.1.85 | - | -